GCF_012317185.1 (pascalaldo/bigg_models_data): Glutamate metabolism
Organism: an organism or community that the file does not name
6 reactions and 12 genes.
The model file names no subsystems; reactions are grouped by the subsystem or pathway that their identifiers have in BiGG, VMH, KEGG or MetaCyc, so a group may be only a fragment of its pathway.

reaction | equation | compartment | EC | gene rule | PMID
UDP N acetylglucosamine diphosphorylase | N-Acetyl-D-glucosamine 1-phosphate + H+ + UTP ⇌ Diphosphate + UDP-N-acetyl-D-galactosamine | cytosol | 2.7.7.23 | CLOINNGCF_012317185_00650 | -
Glutamine synthetase | ATP + L-Glutamate + Ammonium → ADP + L-Glutamine + H+ + Phosphate | cytosol | 6.3.1.2 | CLOINNGCF_012317185_09470 or CLOINNGCF_012317185_10435 | -
Glutaminase | L-Glutamine + H2O → L-Glutamate + Ammonium | cytosol | 1.4.1.13, 1.4.7.1, 3.5.1.2, 3.5.1.38, 4.3.3.6, 6.3.4.2, 6.3.5.2, 6.3.5.4, 6.3.5.5 | CLOINNGCF_012317185_10240 or CLOINNGCF_012317185_12395 | -
Glutamate dehydrogenase (NADP) | L-Glutamate + H2O + NADP+ ⇌ 2-Oxoglutarate + H+ + NADPH + Ammonium | cytosol | 1.4.1.13, 1.4.1.3, 1.4.1.4 | CLOINNGCF_012317185_09490 or CLOINNGCF_012317185_11850 | -
Glutamate synthase  NADH2 | 2-Oxoglutarate + L-Glutamine + H+ + NADH → 2 L-Glutamate + NAD+ | cytosol | 1.4.1.14 | CLOINNGCF_012317185_10240 or (CLOINNGCF_012317185_09475 and CLOINNGCF_012317185_09480 and CLOINNGCF_012317185_09485 and CLOINNGCF_012317185_09665) | -
Glutamate synthase (NADPH) | 2-Oxoglutarate + L-Glutamine + H+ + NADPH → 2 L-Glutamate + NADP+ | cytosol | 1.4.1.13 | CLOINNGCF_012317185_09480 or CLOINNGCF_012317185_10240 or (CLOINNGCF_012317185_09480 and CLOINNGCF_012317185_19510) | -

Genes: CLOINNGCF_012317185_09470, CLOINNGCF_012317185_10435, CLOINNGCF_012317185_09490, CLOINNGCF_012317185_11850, CLOINNGCF_012317185_10240, CLOINNGCF_012317185_12395, CLOINNGCF_012317185_09475, CLOINNGCF_012317185_09480, CLOINNGCF_012317185_09485, CLOINNGCF_012317185_09665, CLOINNGCF_012317185_19510, CLOINNGCF_012317185_00650